Threonine and Lysine Metabolism in Vibrio natriegens
Subsystem of Vibrio-natriegens-CCUG16371-LB (27410/27410-2020-group-project-group-7_vibrio-natriegens), a genome-scale metabolic model of Vibrio natriegens. It holds 13 reactions and 19 genes.
The model file names no subsystems; reactions are grouped by the subsystem or pathway that their identifiers have in BiGG, VMH, KEGG or MetaCyc, so a group may be only a fragment of its pathway.

- L-Aspartate + ATP ⇌ 4-Phospho-L-aspartate + ADP in the cytosol. Aspartate kinase (EC 2.7.2.4), encoded by WP_014230832.1 or WP_014232971.1 or WP_065302447.1 or WP_065302936.1 or WP_065302949.1.
- L-Aspartate 4-semialdehyde + NADP+ + Phosphate ⇌ 4-Phospho-L-aspartate + H+ + NADPH in the cytosol. Aspartate-semialdehyde dehydrogenase (EC 1.2.1.11), encoded by WP_065302697.1 or WP_065302715.1.
- L-Allo-threonine + NADP+ ⇌ L-2-Amino-3-oxobutanoate + H+ + NADPH in the cytosol. L-allo-threonine dehydrogenase (EC 1.1.1.381), encoded by WP_065303166.1 or WP_065303372.1.
- L-Homoserine + NADP+ ⇌ L-Aspartate 4-semialdehyde + H+ + NADPH in the cytosol. Homoserine dehydrogenase (NADPH) (EC 1.1.1.3), encoded by WP_014230832.1 or WP_065302949.1.
- L-Aspartate 4-semialdehyde + Pyruvate → 2,3-Dihydrodipicolinate + H+ + 2 H2O in the cytosol. Dihydrodipicolinate synthase, encoded by WP_014232691.1 or WP_065302299.1.
- 2,3-Dihydrodipicolinate + H+ + NADPH → NADP+ + 2,3,4,5-Tetrahydrodipicolinate in the cytosol. Dihydrodipicolinate reductase (NADPH) (EC 1.3.1.26), encoded by WP_014230811.1.
- H2O + Succinyl-CoA + 2,3,4,5-Tetrahydrodipicolinate → CoA + N-Succinyl-2-L-amino-6-oxoheptanedioate in the cytosol. Tetrahydrodipicolinate succinylase (EC 2.3.1.117), encoded by WP_065302805.1.
- 2-Oxoglutarate + N-Succinyl-LL-2,6-diaminoheptanedioate ⇌ L-Glutamate + N-Succinyl-2-L-amino-6-oxoheptanedioate in the cytosol. Succinyldiaminopimelate transaminase (EC 2.6.1.17), encoded by WP_014233192.1.
- ATP + L-Homoserine → ADP + H+ + O-Phospho-L-homoserine in the cytosol. Homoserine kinase (EC 2.7.1.39), encoded by WP_014230833.1.
- H2O + O-Phospho-L-homoserine → Phosphate + L-Threonine in the cytosol. Threonine synthase (EC 4.2.3.1), encoded by WP_065301969.1.
- H2O + N-Succinyl-LL-2,6-diaminoheptanedioate → LL-2,6-Diaminoheptanedioate + Succinate in the cytosol. Succinyl-diaminopimelate desuccinylase (EC 3.5.1.18), encoded by WP_065302741.1.
- LL-2,6-Diaminoheptanedioate ⇌ Meso-2,6-Diaminoheptanedioate in the cytosol. Diaminopimelate epimerase (EC 5.1.1.7), encoded by WP_065303012.1.
- Meso-2,6-Diaminoheptanedioate + H+ → CO2 + L-Lysine in the cytosol. Diaminopimelate decarboxylase (EC 4.1.1.20), encoded by WP_020334062.1.

Genes: WP_065302697.1, WP_065302715.1, WP_014230832.1, WP_014232971.1, WP_065302447.1, WP_065302936.1, WP_065302949.1, WP_065303166.1, WP_065303372.1, WP_020334062.1, WP_065303012.1, WP_014230811.1, WP_014232691.1, WP_065302299.1, WP_014230833.1, WP_065302741.1, WP_014233192.1, WP_065302805.1, WP_065301969.1